One subsystem of BiGGr 562_50948, a genome-scale metabolic model of Escherichia coli (genome 562.50948): 8 reactions and 9 genes.
The model file names no subsystems; reactions are grouped by the subsystem or pathway that their identifiers have in BiGG, VMH, KEGG or MetaCyc, so a group may be only a fragment of its pathway.

- H2O + L-histidinol(1+) + 2 NAD(1-) -> 3 hydron + L-histidine zwitterion + 2 NADH(2-) in the cytosol. histidinol dehydrogenase (EC 1.1.1.23), encoded by LGEPGJDI_01815. Rhea 20641.
- ATP(4-) + D-ribofuranose 5-phosphate(2-) <-> adenosine 5'-monophosphate(2-) + hydron + 5-O-phosphonato-alpha-D-ribofuranosyl diphosphate(5-) in the cytosol. phosphoribosylpyrophosphate synthetase (EC 2.7.6.1), encoded by DOGFJJGP_02634. Rhea 15609.
- ATP(4-) + 5-O-phosphonato-alpha-D-ribofuranosyl diphosphate(5-) -> diphosphate(3-) + 1-(5-phospho-beta-D-ribosyl)-ATP(6-) in the cytosol. ATP phosphoribosyltransferase (EC 2.4.2.17), encoded by DOGFJJGP_01815. Rhea 18473.
- H2O + 1-(5-phospho-beta-D-ribosyl)-ATP(6-) -> hydron + diphosphate(3-) + 1-(5-phosphonato-beta-D-ribosyl)-5'-AMP(4-) in the cytosol. phosphoribosyl-ATP pyrophosphatase (EC 3.6.1.31), encoded by LGEPGJDI_01809. Rhea 22828.
- 1-(5-phospho-beta-D-ribosyl)-5-[(5-phospho-beta-D-ribosylamino)methylideneamino]imidazole-4-carboxamide(4-) <-> 5-[(5-phospho-1-deoxy-D-ribulos-1-ylimino)methylamino]-1-(5-phospho-beta-D-ribosyl)imidazole-4-carboxamide(4-) in the cytosol. 1-(5-phosphoribosyl)-5-[(5-phosphoribosylamino)methylideneamino)imidazole-4-carboxamide isomerase (EC 5.3.1.16), encoded by LGEPGJDI_01811. Rhea 15469.
- L-glutamine + 5-[(5-phospho-1-deoxy-D-ribulos-1-ylimino)methylamino]-1-(5-phospho-beta-D-ribosyl)imidazole-4-carboxamide(4-) -> 5-amino-1-(5-phospho-D-ribosyl)imidazole-4-carboxamide(2-) + D-erythro-1-(imidazol-4-yl)glycerol 3-phosphate(2-) + L-glutamate(1-) + hydron in the cytosol. Imidazole-glycerol-3-phosphate synthase (EC 2.4.2.-, 4.1.3.-, 4.3.2.), encoded by LGEPGJDI_01812 and LGEPGJDI_01810. Rhea 24793.
- D-erythro-1-(imidazol-4-yl)glycerol 3-phosphate(2-) -> H2O + 3-(imidazol-4-yl)-2-oxopropyl phosphate(2-) in the cytosol. imidazoleglycerol-phosphate dehydratase (EC 4.2.1.19), encoded by LGEPGJDI_01813. Rhea 11040.
- L-glutamate(1-) + 3-(imidazol-4-yl)-2-oxopropyl phosphate(2-) -> 2-oxoglutarate(2-) + L-histidinol phosphate(1-) in the cytosol. histidinol-phosphate transaminase (EC 2.6.1.9), encoded by LGEPGJDI_01814. Rhea 23744.

Subsystem: Histidine metabolism